Amino sugar and nucleotide sugar metabolism in Phocaeicola plebeius DSM 17135
Subsystem of Bacteroides_plebeius_DSM_17135_SEED_model (LuisSoares/MMinte), a genome-scale metabolic model of Phocaeicola plebeius DSM 17135. It holds 16 reactions and 26 genes.
The model file names no subsystems; reactions are grouped by the subsystem or pathway that their identifiers have in BiGG, VMH, KEGG or MetaCyc, so a group may be only a fragment of its pathway.

1. N Acetylneuraminate pyruvate lyase N acetyl D mannosamine forming (rxn01322_c0), EC 2.7.1.59, 4.1.3.3, 4.2.1.66
   Neu5Ac ⇌ Pyruvate + N-Acetyl-D-mannosamine  (cytosol_0)
   Genes: (fig|484018.6.peg.841 or fig|484018.6.peg.1287) or (fig|484018.6.peg.841 or fig|484018.6.peg.1287)

2. N acetyl D glucosamine 2 epimerase (rxn00897_c0), EC 2.7.1.59, 5.1.3.8
   N-Acetyl-D-glucosamine ⇌ N-Acetyl-D-mannosamine  (cytosol_0)
   Genes: fig|484018.6.peg.1286

3. CTP N acetylneuraminate cytidylyltransferase (rxn00827_c0), EC 2.7.7.43
   CTP + Neu5Ac → PPi + H+ + CMP-N-acetylneuraminate  (cytosol_0)
   Genes: fig|484018.6.peg.1278

4. ATP:L-arabinose 1-phosphotransferase (rxn01287_c0), EC 2.7.1.46
   ATP + L-Arabinose ⇌ ADP + H+ + beta-L-Arabinose 1-phosphate  (cytosol_0)
   Genes: fig|484018.6.peg.1303

5. N-Acetyl-D-glucosamine-6-phosphate amidohydrolase (rxn01484_c0), EC 3.5.1.25
   H2O + N-Acetyl-D-glucosamine 6-phosphate ⇌ Acetate + D-Glucosamine phosphate  (cytosol_0)
   Genes: fig|484018.6.peg.1145 or fig|484018.6.peg.1144

6. N-Acetyl-D-glucosamine amidohydrolase (rxn00891_c0), EC 3.5.1.33
   H2O + N-Acetyl-D-glucosamine ⇌ Acetate + GLUM  (cytosol_0)
   Genes: fig|484018.6.peg.2814

7. D glucosamine 6 phosphate aminohydrolase ketol isomerizing (rxn00552_c0), EC 3.5.99.6
   H2O + D-Glucosamine phosphate → NH3 + D-fructose-6-phosphate  (cytosol_0)
   Genes: fig|484018.6.peg.1772 or fig|484018.6.peg.1773

8. D-Glucosamine 1-phosphate 1,6-phosphomutase (rxn01485_c0), EC 5.4.2.10
   D-Glucosamine1-phosphate ⇌ D-Glucosamine phosphate  (cytosol_0)
   Genes: fig|484018.6.peg.2761

9. UDP glucose 4 6 hydro lyase UDP 4 dehydro 6 deoxy D glucose forming (rxn00215_c0), EC 4.2.1.76
   UDP-glucose ⇌ H2O + UDP-4-oxo-6-deoxy-D-glucose  (cytosol_0)
   Genes: fig|484018.6.peg.3318 or fig|484018.6.peg.1686

10. UDP-N-acetylmuramate:NADP+ oxidoreductase (rxn02285_c0), EC 1.1.1.158, 1.3.1.98
   NADP + UDP-MurNAc ⇌ NADPH + H+ + UDP-N-acetylglucosamine enolpyruvate  (cytosol_0)
   Genes: fig|484018.6.peg.1572

11. Phosphoenolpyruvate UDP N acetyl D glucosamine 1 carboxyvinyl transferase (rxn00461_c0), EC 2.5.1.7
   UDP-N-acetylglucosamine + Phosphoenolpyruvate ⇌ Phosphate + UDP-N-acetylglucosamine enolpyruvate  (cytosol_0)
   Genes: fig|484018.6.peg.3425

12. chitobiose N acetylglucosaminohydrolase (rxn00016_c0), EC 3.2.1.52
   H2O + Chitobiose → 2 N-Acetyl-D-glucosamine  (cytosol_0)
   Genes: fig|484018.6.peg.2642 or fig|484018.6.peg.975 or fig|484018.6.peg.896 or fig|484018.6.peg.38 or fig|484018.6.peg.2458 or fig|484018.6.peg.1279 or fig|484018.6.peg.130 or fig|484018.6.peg.897

13. ATP:D-galacturonate 1-phosphotransferase (rxn01455_c0), EC 2.7.1.44
   ATP + D-Galacturonate ⇌ ADP + H+ + D-Galacturonate 1-phosphate  (cytosol_0)
   Genes: fig|484018.6.peg.3296

14. N-Acetyl-D-glucosamine 1-phosphate 1,6-phosphomutase (rxn01505_c0), EC 5.4.2.3
   N-Acetyl-D-glucosamine 6-phosphate → N-Acetyl-D-glucosamine1-phosphate  (cytosol_0)
   Genes: unknown gene

15. UTP:N-acetyl-alpha-D-glucosamine-1-phosphate uridylyltransferase (rxn00293_c0), EC 2.7.7.23
   N-Acetyl-D-glucosamine1-phosphate + UTP → PPi + UDP-N-acetylglucosamine  (cytosol_0)
   Genes: unknown gene

16. UDP-N-acetyl-D-glucosamine 4-epimerase (rxn00295_c0), EC 5.1.3.2, 5.1.3.7
   UDP-N-acetylglucosamine ⇌ UDP-N-acetyl-D-galactosamine  (cytosol_0)
   Genes: fig|484018.6.peg.814 or fig|484018.6.peg.1890